MegaModel for ASV01281;seqs=8341;samples=151 from 1 members (ModelSEED/MicrobiomeNotebooks): Membrane Lipid Metabolism
Organism: Eubacterium ventriosum ATCC 27560
19 reactions and 6 genes.
The model file names no subsystems; reactions are grouped by the subsystem or pathway that their identifiers have in BiGG, VMH, KEGG or MetaCyc, so a group may be only a fragment of its pathway.

1. Acetyl Coenzyme A C-Acetyltransferase, EC 2.3.1.9
   2 Acetyl-CoA <-> Acetoacetyl-CoA + Coenzyme A  (cytosol)
   Genes: 411463.4.peg.2406 or 411463.4.peg.2406

2. 3-hydroxyacyl-CoA dehydrogenase (acetoacetyl-CoA), EC 1.1.1.35
   Acetoacetyl-CoA + proton + Nicotinamide adenine dinucleotide - reduced <-> (S)-3-hydroxybutanoyl-CoA(4-) + Nicotinamide adenine dinucleotide  (cytosol)
   Genes: 411463.4.peg.2408

3. 3-hydroxyacyl-CoA dehydratase (3-hydroxybutanoyl-CoA), EC 4.2.1.17
   (S)-3-hydroxybutanoyl-CoA(4-) <-> crotonoyl-CoA(4-) + Water  (cytosol)

4. acetyl-CoA C-acyltransferase (butanoyl-CoA) (r), EC 2.3.1.16
   Butanoyl-CoA + Acetyl-CoA <-> 3-Oxohexanoyl-CoA + Coenzyme A  (cytosol)
   Genes: 411463.4.peg.2406 or 411463.4.peg.2406

5. 3-hydroxyacyl-CoA dehydrogenase (3-oxohexanoyl-CoA), EC 1.1.1.35
   3-Oxohexanoyl-CoA + proton + Nicotinamide adenine dinucleotide - reduced <-> (S)-3-Hydroxyhexanoyl-CoA + Nicotinamide adenine dinucleotide  (cytosol)
   Genes: 411463.4.peg.2408

6. acetyl-CoA C-acyltransferase (hexanoyl-CoA) (r), EC 2.3.1.16
   Hexanoyl-CoA (n-C6:0CoA) + Acetyl-CoA <-> 3-Oxooctanoyl-CoA + Coenzyme A  (cytosol)
   Genes: 411463.4.peg.2406

7. 3-hydroxyacyl-CoA dehydrogenase (3-oxooctanoyl-CoA), EC 1.1.1.35
   3-Oxooctanoyl-CoA + proton + Nicotinamide adenine dinucleotide - reduced <-> (S)-3-Hydroxyoctanoyl-CoA + Nicotinamide adenine dinucleotide  (cytosol)
   Genes: 411463.4.peg.2408

8. acetyl-CoA C-acyltransferase (octanoyl-CoA) (r), EC 2.3.1.16
   Octanoyl-CoA (n-C8:0CoA) + Acetyl-CoA <-> 3-Oxodecanoyl-CoA + Coenzyme A  (cytosol)
   Genes: 411463.4.peg.2406

9. 3-hydroxyacyl-CoA dehydrogenase (3-oxodecanoyl-CoA), EC 1.1.1.35
   3-Oxodecanoyl-CoA + proton + Nicotinamide adenine dinucleotide - reduced <-> (S)-3-Hydroxydecanoyl-CoA + Nicotinamide adenine dinucleotide  (cytosol)
   Genes: 411463.4.peg.2408

10. acetyl-CoA C-acyltransferase (decanoyl-CoA) (r), EC 2.3.1.16
   Decanoyl-CoA (n-C10:0CoA) + Acetyl-CoA <-> 3-Oxododecanoyl-CoA + Coenzyme A  (cytosol)
   Genes: 411463.4.peg.2406

11. 3-hydroxyacyl-CoA dehydrogenase (3-oxododecanoyl-CoA), EC 1.1.1.35
   3-Oxododecanoyl-CoA + proton + Nicotinamide adenine dinucleotide - reduced <-> (S)-3-Hydroxydodecanoyl-CoA + Nicotinamide adenine dinucleotide  (cytosol)
   Genes: 411463.4.peg.2408

12. acetyl-CoA C-acyltransferase (dodecanoyl-CoA) (r), EC 2.3.1.16
   Dodecanoyl-CoA (n-C12:0CoA) + Acetyl-CoA <-> 3-Oxotetradecanoyl-CoA + Coenzyme A  (cytosol)
   Genes: 411463.4.peg.2406

13. 3-hydroxyacyl-CoA dehydrogenase (3-oxotetradecanoyl-CoA), EC 1.1.1.35
   3-Oxotetradecanoyl-CoA + proton + Nicotinamide adenine dinucleotide - reduced <-> (S)-3-Hydroxytetradecanoyl-CoA + Nicotinamide adenine dinucleotide  (cytosol)
   Genes: 411463.4.peg.2408

14. acetyl-CoA C-acyltransferase (tetradecanoyl-CoA) (r), EC 2.3.1.16
   Tetradecanoyl-CoA (n-C14:0CoA) + Acetyl-CoA <-> 3-oxopalmitoyl-CoA(4-) + Coenzyme A  (cytosol)
   Genes: 411463.4.peg.2406

15. 3-hydroxyacyl-CoA dehydrogenase (3-oxohexadecanoyl-CoA), EC 1.1.1.35
   3-oxopalmitoyl-CoA(4-) + proton + Nicotinamide adenine dinucleotide - reduced <-> (S)-3-Hydroxyhexadecanoyl-CoA + Nicotinamide adenine dinucleotide  (cytosol)
   Genes: 411463.4.peg.2408

16. Acetyl Coenzyme A Carboxylase, EC 6.4.1.2
   ATP + Bicarbonate + Acetyl-CoA -> ADP + Malonyl-CoA + proton + hydrogenphosphate  (cytosol)
   Genes: 411463.4.peg.1873

17. Malonyl Coenzyme A-Acp Transacylase, EC 2.3.1.85
   acyl carrier protein + Malonyl-CoA <-> Coenzyme A + Malonyl-[acyl-carrier protein]  (cytosol)
   Genes: 411463.4.peg.880

18. beta-ketoacyl-ACP synthase, EC 2.3.1.41
   Acetyl-ACP + proton + Malonyl-[acyl-carrier protein] -> acyl carrier protein + Acetoacetyl-ACP + Carbon dioxide  (cytosol)
   Genes: 411463.4.peg.877 and 411463.4.peg.882

19. Acetyl Coenzyme A Acp Transacylase, EC 2.3.1.38
   acyl carrier protein + Acetyl-CoA <-> Acetyl-ACP + Coenzyme A  (cytosol)
   Genes: 411463.4.peg.877 and 411463.4.peg.882